Xylan Metabolism in an organism or community that the file does not name
Subsystem of SRR9274985.asm1 (Gibbons-Lab/2021_microbiome_course_data), a genome-scale metabolic model of an organism or community that the file does not name. It holds 4 reactions and 1 gene.
The model file names no subsystems; reactions are grouped by the subsystem or pathway that their identifiers have in BiGG, VMH, KEGG or MetaCyc, so a group may be only a fragment of its pathway.

- H2O + Xylan (4 backbone units, 1 glcur side chain) <-> D-Glucuronate + Xylotetraose in the cytosol. Alpha-glucuronidase, de-branching xylan, no gene assigned.
- 3 H2O + Xylotetraose <-> 4 D-Xylose in the cytosol. Exo-xylosidase, encoded by k141_62_4.
- 2 H2O + Xylotriose <-> 3 D-Xylose in the cytosol. Exo-xylosidase, encoded by k141_62_4.
- H2O + Xylobiose <-> 2 D-Xylose in the cytosol. Exo-xylosidase, encoded by k141_62_4.